Exchange and demand reactions in an organism or community that the file does not name
Subsystem of Psychrobacter_sp_S7_bc06_testmultiplegenomes (TheMEMOLab/SalmonMicrobialGenomeAtlas_SMGA), a genome-scale metabolic model of an organism or community that the file does not name. It holds 6 reactions.

Boundary reactions, extracellular space, both ways: 2 Aminoethyl phosphonate; Methane; L Cystine; Enterochelin; Fe-enterobactin.

Boundary reactions, cytosol, both ways: S-Adenosyl-4-methylthio-2-oxobutanoate.